Model Exported from COBRA Toolbox (hongzhonglu/yeast_GEM_multi_omics_analysis): Oxidative phosphorylation
Organism: Saccharomyces cerevisiae S288C
12 reactions and 55 genes.

1. ATP synthase (r_0226)
   ADP + 3 H+ + phosphate => ATP + 2 H+ + H2O  (cytoplasm)
   Genes: ATP8 and ATP6 and OLI1 and ATP1 and ATP3 and ATP16 and ATP5 and ATP17 and ATP2 and ATP7 and ATP14 and ATP18 and ATP4 and ATP15 and TIM11 and ATP20 and ATP19

2. inorganic diphosphatase (r_0568)
   diphosphate + H2O => H+ + 2 phosphate  (cytoplasm)
   Genes: IPP1

3. inorganic diphosphatase (r_0569)
   diphosphate + H2O => H+ + 2 phosphate  (cytoplasm)
   Genes: PPA2

4. NADH dehydrogenase, cytosolic/mitochondrial (r_0770)
   H+ + NADH + ubiquinone-6 => NAD + ubiquinol-6  (cytoplasm)
   Genes: NDE2 or NDE1

5. NADH:ubiquinone oxidoreductase (r_0773)
   H+ + NADH + ubiquinone-6 => NAD + ubiquinol-6  (cytoplasm)
   Genes: NDI1

6. polyphosphate polymerase, c (r_4722)
   2 ATP + H2O => 2 ADP + H+ + polyphosphate  (cytoplasm)
   Genes: VTC4
   Note: Volatile esters and polyphosphate curation (PR #337)

7. polyphosphate phosphohydrolase, v (r_4723)
   H2O + polyphosphate <=> H+ + 2 phosphate  (cytoplasm)
   Genes: PPX1 or PPN1
   Note: Volatile esters and polyphosphate curation (PR #337)

8. polyphosphate phosphohydrolase, m (r_4724)
   H2O + polyphosphate <=> H+ + 2 phosphate  (cytoplasm)
   Genes: PPX1 or PPN1
   Note: Volatile esters and polyphosphate curation (PR #337)

9. polyphosphate phosphohydrolase, n (r_4725)
   H2O + polyphosphate <=> H+ + 2 phosphate  (cytoplasm)
   Genes: PPX1 or PPN1
   Note: Volatile esters and polyphosphate curation (PR #337)

10. ferrocytochrome-c:oxygen oxidoreductase (r_0438)
   ferrocytochrome c + 1.266 H+ + 0.25 oxygen => ferricytochrome c + 0.633 H+ + 0.5 H2O  (cytoplasm)
   Genes: (COX1 and COX2 and COX3 and COX9 and CYC7 and COX4 and COX13 and COX6 and COX5B and COX12 and COX8 and COX7) or (COX1 and COX2 and COX3 and COX9 and CYC7 and COX4 and COX13 and COX6 and COX12 and COX8 and COX7 and COX5A) or (COX1 and COX2 and COX3 and COX9 and COX4 and COX13 and COX6 and COX5B and CYC1 and COX12 and COX8 and COX7) or (COX1 and COX2 and COX3 and COX9 and COX4 and COX13 and COX6 and CYC1 and COX12 and COX8 and COX7 and COX5A) or (COX1 and COX2 and COX3 and COX9 and COX23 and COX20 and COX18 and COX16 and COX11 and COX19)
   Note: MetaNetX ID curated (PR #220)

11. ubiquinol:ferricytochrome c reductase (r_0439)
   2 ferricytochrome c + 1.266 H+ + ubiquinol-6 => 2 ferrocytochrome c + 2.532 H+ + ubiquinone-6  (cytoplasm)
   Genes: (COB and COR1 and QCR7 and RIP1 and CYC7 and QCR6 and QCR9 and QCR10 and QCR8 and CYT1 and QCR2) or (COB and COR1 and QCR7 and RIP1 and QCR6 and QCR9 and QCR10 and QCR8 and CYC1 and CYT1 and QCR2)

12. thiosulfate:ferricytochrome-c oxidoreductase (r_4382)
   2 ferricytochrome c + 2 thiosulfate <=> 2 ferrocytochrome c + tetrathionate  (cytoplasm)
   Note: added after the Biolog update (PR #149); R00029;tetrathionate_S Source | MetaNetX ID curated (PR #220) | KEGG ID curated (PR #220) | model.S(2597,3743) curated (PR #222) | model.S(2598,3743) curated (PR #222)

Genes: ATP8, ATP6, OLI1, ATP1, ATP3, ATP16, ATP5, ATP17, ATP2, ATP7, ATP14, ATP18, ATP4, ATP15, TIM11, ATP20, ATP19, COX1, COX2, COX3, COX9, CYC7, COX4, COX13, COX6, COX5B, COX12, COX8, COX7, COX5A, CYC1, COX23, COX20, COX18, COX16, COX11, COX19, COB, COR1, QCR7, RIP1, QCR6, QCR9, QCR10, QCR8, CYT1, QCR2, IPP1, PPA2, NDE2, NDE1, NDI1, VTC4, PPX1, PPN1